Cardiolipin Biosynthesis CL(8:0/10:0/i-13:0/25:0) (SMP0670483)

Organism: Rattus norvegicus
Category: Metabolite Pathway / Metabolic
Propagated by homology from SMP0228381

Description
Cardiolipin (CL) is an important component of the inner mitochondrial membrane where it constitutes about 20% of the total lipid composition. It is essential for the optimal function of numerous enzymes that are involved in mitochondrial energy metabolism (Wikipedia). Cardiolipin biosynthesis occurs mainly in the mitochondria, but there also exists an alternative synthesis route for CDP-diacylglycerol that takes place in the endoplasmic reticulum. This second route may supplement this pathway. All membrane-localized enzymes are coloured dark green in the image. First, dihydroxyacetone phosphate (or glycerone phosphate) from glycolysis is used by the cytosolic enzyme glycerol-3-phosphate dehydrogenase [NAD(+)] to synthesize sn-glycerol 3-phosphate. Second, the mitochondrial outer membrane enzyme glycerol-3-phosphate acyltransferase esterifies an acyl-group to the sn-1 position of sn-glycerol 3-phosphate to form 1-acyl-sn-glycerol 3-phosphate (lysophosphatidic acid or LPA). Third, the enzyme 1-acyl-sn-glycerol-3-phosphate acyltransferase converts LPA into phosphatidic acid (PA or 1,2-diacyl-sn-glycerol 3-phosphate) by esterifying an acyl-group to the sn-2 position of the glycerol backbone. PA is then transferred to the inner mitochondrial membrane to continue cardiolipin synthesis. Fourth, magnesium-dependent phosphatidate cytidylyltransferase catalyzes the conversion of PA into CDP-diacylglycerol. Fifth, CDP-diacylglycerol--glycerol-3-phosphate 3-phosphatidyltransferase synthesizes phosphatidylglycerophosphate (PGP). Sixth, phosphatidylglycerophosphatase and protein-tyrosine phosphatase dephosphorylates PGP to form phosphatidylglycerol (PG). Last, cardiolipin synthase catalyzes the synthesis of cardiolipin by transferring a phosphatidyl group from a second CDP-diacylglycerol to PG. It requires a divalent metal cation cofactor.

References
PMID 15057822, PMID 22673903, PMID 15489334, PMID 15632090